One subsystem of Generated by homology with MetaCyc database (JunGeng/Microbiota-D3), a genome-scale metabolic model of Coprococcus comes ATCC 27758: 5 reactions and 4 genes.

reaction | equation | compartment | EC | gene rule | PMID
phosphohexose isomerase;phosphoglucose isomerase;glucose-6-phosphate isomerase;Glucose-6-phosphate isomerase;glucose 6-phosphate isomerase | D-glucose-6-phosphate <-> beta-D-fructofuranose 6-phosphate | system | 5.3.1.9 | NQ556_RS14140 [WP_008373449.1] | -
glutamine:fructose-6-phosphate amidotransferase;D-glucosamine-6-phosphate synthase;glutaminemdashfructose-6-phosphate transaminase;glucosamine:fructose-6-phosphate aminotransferase;L-glutaminemdashD-fructose-6-phosphate aminotransferase;glucosamine-fructose-6-phosphate aminotransferase | beta-D-fructofuranose 6-phosphate + L-glutamine <-> D-Glucosamine phosphate + L-glutamate | system | 2.6.1.16 | glmS [WP_008369159.1] or glmS [WP_008374651.1] | -
phosphoglucosamine mutase | D-Glucosamine phosphate <-> alpha-D-glucosamine 1-phosphate | system | 5.4.2.10 | glmM [WP_008368570.1] or glmM [WP_008369160.1] | -
glucosamine-1-phosphate N-acetyltransferase;glucosamine-1-phosphate acetyltransferase | acetyl-CoA + alpha-D-glucosamine 1-phosphate -> CoA + N-acetyl-alpha-D-glucosamine 1-phosphate + H+ | system | 2.3.1.157 | NQ556_RS06785 [WP_008372303.1] | -
UDP-N-acetylglucosamine pyrophosphorylase;N-acetylglucosamine-1-phosphate uridylyltransferase;N-acetylglucosamine-1-phosphate uridyltransferase;UDP-N-acetylglucosamine diphosphorylase | N-acetyl-alpha-D-glucosamine 1-phosphate + H+ + UTP -> diphosphate + UDP-N-acetyl-alpha-D-glucosamine | system | 2.7.7.23 | NQ556_RS06785 [WP_008372303.1] | -

Genes: glmS, glmM, NQ556_RS06785, NQ556_RS14140

Subsystem: UDP-N-acetyl-D-glucosamine biosynthesis I